Phenylalanine metabolism in Legionella pneumophila subsp. pneumophila str. Thunder Bay
Subsystem of 1199191.3 (emmamglass/PATHGENN), a genome-scale metabolic model of Legionella pneumophila subsp. pneumophila str. Thunder Bay. It holds 23 reactions and 36 genes.
The model file names no subsystems; reactions are grouped by the subsystem or pathway that their identifiers have in BiGG, VMH, KEGG or MetaCyc, so a group may be only a fragment of its pathway.
Identifiers like bba:Bd1456 are KEGG genes, often of other species, which seem to stand in for this genome's matching genes.

- Dihydro-3-coumaric acid + NADH + O2 + H+ → 2,3-Dihydroxyphenylpropanoate + H2O + NAD in the cytosol. 3-(3-Hydroxyphenyl)Propanoate,Nadh:Oxygen Oxidoreductase (2-Hydroxylating) (EC 1.14.13.127), encoded by bba:Bd1456.
- 3-Coumaric acid + NADH + O2 + H+ → 2,3-dihydroxicinnamic acid + H2O + NAD in the cytosol. (2E)-3-(3-Hydroxyphenyl)Prop-2-Enoate,Nadh:Oxygen Oxidoreductase (2-Hydroxylating) (EC 1.14.13.127), encoded by bba:Bd1456.
- (3S)-3-Hydroxyadipyl-CoA ⇌ 5-Carboxy-2-pentenoyl-CoA + H2O in the cytosol. 2,3-Dehydroadipyl-Coa Hydratase (EC 4.2.1.17), encoded by dex:HWD60_13890 or lpm:LP6_0860 or lpn:lpg1596.
- (5Z)-7-carboxy-3-oxohept-5-enoyl-CoA + CoA ⇌ Acetyl-CoA + 5-Carboxy-2-pentenoyl-CoA in the cytosol. 3-oxo-5,6-dehydrosuberyl-CoA thiolase (EC 2.3.1.16), encoded by nfa:NFA_41970.
- Acetyl-CoA + Succinyl-CoA ⇌ 3-Oxoadipyl-CoA + CoA in the cytosol. Succinyl-CoA:acetyl-CoA C-acyltransferase (EC 2.3.1.-, 2.3.1.16, 2.3.1.174), encoded by lpn:lpg1353.
- NAD + (3S)-3-Hydroxyadipyl-CoA ⇌ 3-Oxoadipyl-CoA + NADH + H+ in the cytosol. 3-Hydroxyadipyl-Coa Dehydrogenase (EC 1.1.1.157, 1.1.1.35), encoded by lpn:lpg1596 or lpn:lpg1942.
- 2-Hydroxy-6-ketononatrienedioate + H2O → Oxopent-4-enoate + H+ + Fumarate in the cytosol. 2-hydroxy-6-ketononotrienedioate hydrolase (EC 3.7.1.-, 3.7.1.14), encoded by gfe:Gferi_14045.
- 2-Hydroxy-6-oxonona-2,4-diene-1,9-dioate + H2O → Succinate + H+ + Oxopent-4-enoate in the cytosol. 2-Hydroxy-6-Oxonona-2,4-Diene-1,9-Dioate Succinylhydrolase (EC 3.7.1.-, 3.7.1.14), encoded by gfe:Gferi_14045.
- Phenethylamine + H2O + O2 → alpha-Tolualdehyde + NH3 + H2O2 in the cytosol. Aminephen-Rxn.P (EC 1.4.3.21, 1.4.3.4, 1.4.3.6), encoded by lpu:LPE509_00105.
- Pyruvate + Acetaldehyde ⇌ 4-Hydroxy-2-oxovalerate in the cytosol. 4-Hydroxy-2-Oxopentanoate Pyruvate-Lyase (Acetaldehyde-Forming) (EC 4.1.3.39), encoded by lpn:lpg2681.
- Caffeoyl-CoA + S-Adenosyl-L-methionine ⇌ Feruloyl-CoA + S-Adenosyl-homocysteine + H+ in the cytosol. Caffeoyl-CoA O-methyltransferase (EC 2.1.1.104), encoded by npu:Npun_R3683.
- (E)-Cinnamate + NADH + O2 + H+ → cis-3-(3-Carboxyethenyl)-3,5-cyclohexadiene-1,2-diol + NAD in the cytosol. trans-Cinnamate,NADH:oxygen oxidoreductase (2,3-hydroxylating) (EC 1.14.12.19), encoded by sauo:BV401_13670 or mhd:Marky_1898.
- 2-Oxepin-2(3H)-ylideneacetyl-CoA → 2-(1,2-Epoxy-1,2-dihydrophenyl)acetyl-CoA in the cytosol. 2-(1,2-Epoxy-1,2-Dihydrophenyl)Acetyl-Coa Isomerase (EC 5.3.3.18), encoded by nfa:NFA_41970.
- NADH + H+ + (E)-Cinnamate ⇌ Phenylpropanoate + NAD in the cytosol. Phenylpropanoate:NAD+ delta2-oxidoreductase (EC 1.3.1.31), encoded by cck:Ccar_03860.
- Phenylpropanoate + NADH + O2 + H+ → cis-3-(3-carboxyethyl)-3,5-cyclohexadiene-1,2-diol + NAD in the cytosol. 3-phenylpropanoate,NADH:oxygen oxidoreductase (2,3-hydroxylating) (EC 1.14.12.19), encoded by sauo:BV401_13670 or mhd:Marky_1898.
- CoA + PACT + ATP → Phenylacetyl-CoA + PPi + AMP + 2 H+ in the cytosol. Phenylacetate-Coa Ligase (EC 6.2.1.30), encoded by dwd:DSCW_47150 or dalk:DSCA_28400 or dov:DSCO28_35770 or hau:Haur_0374 or eah:FA04_09495 or dba:Dbac_1405.
- NADPH + O2 + H+ + Phenylacetyl-CoA → H2O + NADP + 2-(1,2-Epoxy-1,2-dihydrophenyl)acetyl-CoA in the cytosol. Phenylacetyl-Coa:Oxygen Oxidoreductase (1,2-Epoxidizing) (EC 1.14.13.149), encoded by pof:GS400_12190.
- Phenylpyruvate + O2 → 2-Hydroxyphenylacetate + CO2 in the cytosol. Phenylpyruvate Dioxygenase (EC 1.13.11.27), encoded by lpo:LPO_2357.
- L-Glutamate + Phenylpyruvate ⇌ 2-Oxoglutarate + L-Phenylalanine in the cytosol. Phenylalanine Transaminase (EC 2.6.1.1, 2.6.1.5, 2.6.1.57), encoded by pmut:DPM13_18890 or lpn:lpg1198 or lpn:lpg2532 or lpn:lpg0070 or lpu:LPE509_01184 or mdv:C5Q96_00430.
- D-Phenylalanine + 2-Oxoglutarate ⇌ Phenylpyruvate + D-Glutamate in the cytosol. D-Phenylalanine:2-oxoglutarate aminotransferase (EC 2.6.1.21), encoded by lpn:lpg1510.
- O2 + L-Phenylalanine → H2O + CO2 + 2-Phenylacetamide in the cytosol. L-Phenylalanine:Oxygen Oxidoreductase (Decarboxylating) (EC 1.11.1.21, 1.11.1.7, 1.13.12.9), encoded by lpn:lpg2389 or lpn:lpg0194.
- 2-Phenylacetamide + H2O + H+ ⇌ NH3 + PACT in the cytosol. 2-phenylacetamide amidohydrolase (EC 3.5.1.4), encoded by vei:Veis_0353 or lpn:lpg2852 or lagg:B0E33_10030 or lpn:lpg2355.
- Tetrahydrobiopterin + O2 + L-Phenylalanine → H2O + L-Tyrosine + Dihydrobiopterin in the cytosol. L-Phenylalanine,Tetrahydrobiopterin:Oxygen Oxidoreductase (4-Hydroxylating) (EC 1.14.16.1), encoded by lpn:lpg2647.

Genes: dwd:DSCW_47150, dalk:DSCA_28400, dov:DSCO28_35770, hau:Haur_0374, eah:FA04_09495, dba:Dbac_1405, lpo:LPO_2357, pmut:DPM13_18890, lpn:lpg1198, lpn:lpg2532, lpn:lpg0070, lpu:LPE509_01184, mdv:C5Q96_00430, vei:Veis_0353, lpn:lpg2852, lagg:B0E33_10030, lpn:lpg2355, bba:Bd1456, dex:HWD60_13890, lpm:LP6_0860, lpn:lpg1596, gfe:Gferi_14045, lpn:lpg1942, lpu:LPE509_00105, lpn:lpg2681, npu:Npun_R3683, lpn:lpg2389, lpn:lpg0194, sauo:BV401_13670, mhd:Marky_1898, lpn:lpg1510, lpn:lpg1353, nfa:NFA_41970, lpn:lpg2647, cck:Ccar_03860, pof:GS400_12190